Pyruvate metabolism in an organism or community that the file does not name
Subsystem of BbigeminaBOND (maureencarey/paradigm), a genome-scale metabolic model of an organism or community that the file does not name. It holds 4 reactions and 2 genes.
The model file names no subsystems; reactions are grouped by the subsystem or pathway that their identifiers have in BiGG, VMH, KEGG or MetaCyc, so a group may be only a fragment of its pathway.

1. Acetyl-CoA synthetase, EC 6.2.1.1
   Acetate + ATP + CoA -> Acetyl-CoA + AMP + Diphosphate  (cytosol)
   Genes: BBBOND_0203850-t26_1-p1

2. Sodium transport out via ABC system, EC 3.6.3.7, 3.6.3.15
   ATP [cytosol] + H2O [cytosol] + Sodium [cytosol] -> ADP [cytosol] + H+ [cytosol] + Sodium [extracellular space] + Phosphate [cytosol]

3. L LACD
   2 Ferricytochrome c + L-Lactate -> 2 Ferrocytochrome c C42H53FeN8O6S2 + Pyruvate  (cytosol)

4. Pyruvate flavodoxin oxidoreductase, EC 1.2.7.-, 1.2.7.1
   CoA + Flavodoxin (oxidized) - obsolete + H+ + Pyruvate -> Acetyl-CoA + CO2 + Flavodoxin (reduced) - obsolete  (cytosol)
   Genes: BBBOND_0300780-t26_1-p1